B_wexlerae (DriesClose/Validation-PaRMMoSaHN): dTDP-4-O-demethyl-beta-L-noviose biosynthesis
Organism: an organism or community that the file does not name
3 reactions and 3 genes.

1. dTTP:alpha-D-glucose-1-phosphate thymidylyltransferase, EC 2.7.7.24
   Glucose-1-phosphate + TTP <-> PPi + dTDPglucose  (cytosol)
   Genes: KMAKEL_01395

2. dTDPglucose 4,6-hydro-lyase, EC 4.2.1.46
   dTDPglucose -> H2O + dTDP-4-oxo-6-deoxy-D-glucose  (cytosol)
   Genes: KMAKEL_01400

3. dTDP-4-dehydro-6-deoxy-D-glucose 3,5-epimerase, EC 5.1.3.13
   dTDP-4-oxo-6-deoxy-D-glucose <-> dTDP-4-oxo-L-rhamnose  (cytosol)
   Genes: KMAKEL_05215

Genes: KMAKEL_01395, KMAKEL_01400, KMAKEL_05215